Streptomycin biosynthesis in an organism or community that the file does not name
Subsystem of Salmonella_4 (cgj-tang/MAMBO_MCMC_run), a genome-scale metabolic model of an organism or community that the file does not name. It holds 7 reactions and 9 genes.
The model file names no subsystems; reactions are grouped by the subsystem or pathway that their identifiers have in BiGG, VMH, KEGG or MetaCyc, so a group may be only a fragment of its pathway.

- Glucose-1-phosphate + TTP ⇌ PPi + dTDPglucose in the cytosol_0. dTTP:alpha-D-glucose-1-phosphate thymidylyltransferase (EC 2.7.7.24), encoded by (kb|g.1630.peg.681) or (kb|g.1630.peg.2845).
- dTDPglucose → H2O + dTDP-4-oxo-6-deoxy-D-glucose in the cytosol_0. dTDPglucose 4,6-hydro-lyase (EC 4.2.1.46), encoded by (kb|g.1630.peg.610) or (kb|g.1630.peg.2908).
- dTDP-4-oxo-6-deoxy-D-glucose ⇌ dTDP-4-oxo-L-rhamnose in the cytosol_0. dTDP-4-dehydro-6-deoxy-D-glucose 3,5-epimerase (EC 5.1.3.13), encoded by kb|g.1630.peg.531.
- NADP + dTDP-rhamnose ⇌ NADPH + H+ + dTDP-4-oxo-L-rhamnose in the cytosol_0. dTDP-6-deoxy-L-mannose:NADP+ 4-oxidoreductase (EC 1.1.1.133), encoded by kb|g.1630.peg.688.
- H2O + Inositol 3-phosphate → Phosphate + H+ + L-Inositol in the cytosol_0. 1D-myo-Inositol 3-phosphate phosphahydrolase (EC 3.1.3.25), encoded by kb|g.1630.peg.573.
- NAD + L-Inositol ⇌ NADH + H+ + 2-Inosose in the cytosol_0. myo-Inositol:NAD+ 2-oxidoreductase (EC 1.1.1.18), encoded by kb|g.1630.peg.1020.
- ATP + D-Glucose ⇌ ADP + D-glucose-6-phosphate in the cytosol_0. ATP:D-glucose 6-phosphotransferase (EC 2.7.1.1, 2.7.1.2), encoded by kb|g.1630.peg.984.